Pathway: Biosynthesis of nucleotide sugars - Wukongibacter baidiensis DY30321
KEGG pathway wbd01250
Organism: Wukongibacter baidiensis DY30321
Genes are placed on KEGG's reference pathway by orthology. The organism may not use every step.
Only part of this genome's gene assignments is listed here.
Class: Pathway map

[Reactions]
* UDP-glucose <=> UDP-alpha-D-galactose (R00291, EC 5.1.3.2). Catalysed by UDP-glucose 4-epimerase: galE (R9X47_23680).
